PYRUVATE METABOLISM in an organism or community that the file does not name
Subsystem of reduced_model_S14 (LewisLabUCSD/iCHO3K), a genome-scale metabolic model of an organism or community that the file does not name. It holds 21 reactions and 32 genes.

reaction | equation | compartment | EC | gene rule | PMID
GLYOXm: hydroxyacylglutathione hydrolase, mitochondrial | h2o + (r)-s-lactoylglutathionate(1-) -> H+ + reduced glutathione + (r)-lactate | mitochondrion | 3.1.2.6 | Hagh | -
LCADim: lactaldehyde dehydrogenase, mitochondrial | h2o + NAD+ + (s)-lactaldehyde -> 2 H+ + NADH + (s)-lactate | mitochondrion | - | Aldh6a1 or Aldh5a1 or Aldh4a1 or Aldh18a1 or Aldh2 or Aldh1b1 | -
ME2: malic enzyme (NADP) | NADP+ + (s)-malate(2-) -> co2 + NADPH + pyruvate | cytosol | 1.1.1.40 | Me1 | -
MGSA2: methyglyoxylate synthase 2 (from g3p) | glyceraldehyde 3-phosphate -> phosphate + methylglyoxal | cytosol | - | - | -
ALR2: aldose reductase (methylglyoxal) | H+ + NADPH + methylglyoxal -> NADP+ + acetol cytosol | cytosol | 1.1.1, 1.1.1.- | LOC100751755 or Akr1b1 or Akr1a1 | -
ALR3: aldose reductase (acetol) | H+ + NADPH + acetol cytosol -> NADP+ + (s)-propane-1,2-diol | cytosol | - | LOC100751755 or Akr1b1 or Akr1a1 | -
ALCD21_L: alcohol dehydrogenase (L-1,2-propanediol) | NAD+ + (s)-propane-1,2-diol -> H+ + NADH + (s)-lactaldehyde | cytosol | - | LOC100767633 or LOC100756617 or LOC100760081 or LOC100767061 or Adh7 or Adh5 or Adhfe1 or LOC100773005 | -
ALCD22_L: alcohol dehydrogenase (L-lactaldehyde) | NAD+ + (s)-lactaldehyde -> H+ + NADH + methylglyoxal | cytosol | 1.1.1.21, 1.1.1.6, 1.1.1.78 | LOC100767633 or LOC100756617 or LOC100760081 or LOC100767061 or Adh7 or Adh5 or Adhfe1 or LOC100773005 | -
HMR_8501: Glyoxylate Reductase (NADP+) | H+ + NADPH + methylglyoxal -> NADP+ + (r)-lactaldehyde | cytosol | - | Grhpr | -
ALCD22_D: alcohol dehydrogenase (D-lactaldehyde) | NAD+ + (r)-lactaldehyde -> H+ + NADH + methylglyoxal | cytosol | - | LOC100767633 or LOC100756617 or LOC100760081 or LOC100767061 or Adh7 or Adh5 or Adhfe1 or LOC100773005 | -
LALDD: D-lactaldehyde dehydrogenase | NADP+ + (r)-lactaldehyde <-> H+ + NADPH + methylglyoxal | cytosol | - | Grhpr | -
LALDO2x: D-Lactaldehyde:NAD+ 1-oxidoreductase | H+ + NADH + methylglyoxal -> NAD+ + (r)-lactaldehyde | cytosol | 1.1.1.78, 1.1.1.79 | Akr1b1 | -
LALDO: D-Lactaldehyde:NAD+ oxidoreductase (glutathione-formylating) | NAD+ + reduced glutathione + (r)-lactaldehyde <-> H+ + NADH + (r)-s-lactoylglutathionate(1-) | cytosol | - | Adh5 | -
GLYOX: hydroxyacylglutathione hydrolase | h2o + (r)-s-lactoylglutathionate(1-) -> H+ + reduced glutathione + (r)-lactate | cytosol | 3.1.2.6 | Hagh | -
LCADi_D: lactaldehyde dehydrogenase | h2o + NAD+ + (r)-lactaldehyde -> 2 H+ + NADH + (r)-lactate | cytosol | 1.2.1.23, 1.2.1.3 | LOC100756470 or Aldh1a3 or LOC100755596 or LOC100757658 or LOC100757371 or Aldh7a1 or Aldh9a1 or Aldh3b2 or Aldh1a2 | -
PPDOx: Propane-1,2-diol:NAD+ 1-oxidoreductase | H+ + NADH + (r)-lactaldehyde -> NAD+ + (r)-propane-1,2-diol | cytosol | - | Akr1b1 | -
ALCD21_D: alcohol dehydrogenase (D-1,2-propanediol) | NAD+ + (r)-propane-1,2-diol -> H+ + NADH + (r)-lactaldehyde | cytosol | 1.1.1.77 | LOC100767633 or LOC100756617 or LOC100760081 or LOC100767061 or Adh7 or Adh5 or Adhfe1 or LOC100773005 | -
PPDOy: Propane-1,2-diol:NADP+ 1-oxidoreductase | H+ + NADPH + (r)-lactaldehyde -> NADP+ + (r)-propane-1,2-diol | cytosol | 1.1.1 | Akr1a1 or LOC100757262 or Akr1b8 or Akr1b1 | -
HMR_3855: Propane-1, 2-Diol:NAD+ 1-Oxidoreductase | H+ + NADPH + (s)-lactaldehyde -> NADP+ + (r)-propane-1,2-diol | cytosol | - | Akr1b1 or Akr1b8 | -
LCADi: lactaldehyde dehydrogenase | h2o + NAD+ + (s)-lactaldehyde -> 2 H+ + NADH + (s)-lactate | cytosol | 1.2.1.22 | LOC100756470 or Aldh1a3 or LOC100755596 or LOC100757658 or LOC100757371 or Aldh7a1 or Aldh9a1 or Aldh3b2 or Aldh1a2 | -
PCm: pyruvate carboxylase | pyruvate + atp c10h12n5o13p3 + bicarbonate -> H+ + oxaloacetate + adp c10h12n5o10p2 + phosphate | mitochondrion | 6.4.1.1 | Pc | -